Glutathione metabolism in an organism or community that the file does not name
Subsystem of Oleispira_sp_MAG_03_testmultiplegenomes (TheMEMOLab/SalmonMicrobialGenomeAtlas_SMGA), a genome-scale metabolic model of an organism or community that the file does not name. It holds 7 reactions and 10 genes.
The model file names no subsystems; reactions are grouped by the subsystem or pathway that their identifiers have in BiGG, VMH, KEGG or MetaCyc, so a group may be only a fragment of its pathway.

1. 5 oxo L proline amidohydrolase ATP hydrolysing, EC 3.5.2.9
   ATP + 2 H2O + 5-Oxoproline => H+ + ADP + Phosphate + L-Glutamate  (cytosol)
   Genes: Oleispira_sp._MAG_03__testmultiplegenomes.RAST.CDS.1272 or Oleispira_sp._MAG_03__testmultiplegenomes.RAST.CDS.1272

2. glutathione gamma glutamylaminopeptidase, EC 2.3.2.2, 3.4.19.13
   H2O + Reduced glutathione <=> L-Glutamate + Cys Gly  (cytosol)
   Genes: Oleispira_sp._MAG_03__testmultiplegenomes.RAST.CDS.2715

3. L cysteinylglycine dipeptidase, EC 3.4.11.1, 3.4.11.2, 3.4.11.23
   H2O + Cys Gly <=> Glycine + L-Cysteine  (cytosol)
   Genes: (Oleispira_sp._MAG_03__testmultiplegenomes.RAST.CDS.1026 or Oleispira_sp._MAG_03__testmultiplegenomes.RAST.CDS.1870) or Oleispira_sp._MAG_03__testmultiplegenomes.RAST.CDS.3215 or Oleispira_sp._MAG_03__testmultiplegenomes.RAST.CDS.2299

4. L glutamate L cysteine gamma ligase ADP forming, EC 6.3.2.2
   ATP + L-Glutamate + L-Cysteine => H+ + ADP + Phosphate + Gamma-L-Glutamyl-L-cysteine  (cytosol)
   Genes: Oleispira_sp._MAG_03__testmultiplegenomes.RAST.CDS.826

5. gamma L glutamyl L cysteine glycine ligase ADP forming, EC 6.3.2.3
   ATP + Glycine + Gamma-L-Glutamyl-L-cysteine => H+ + ADP + Phosphate + Reduced glutathione  (cytosol)
   Genes: Oleispira_sp._MAG_03__testmultiplegenomes.RAST.CDS.2674

6. glutathione NADP plus oxidoreductase, EC 1.6.4.2, 1.8.1.7
   NADP+ + 2 Reduced glutathione <=> H+ + NADPH + Oxidized glutathione  (cytosol)
   Genes: Oleispira_sp._MAG_03__testmultiplegenomes.RAST.CDS.1221

7. glutathione hydrogen peroxide oxidoreductase, EC 1.11.1.9
   Hydrogen peroxide + 2 Reduced glutathione => 2 H2O + Oxidized glutathione  (cytosol)
   Genes: Oleispira_sp._MAG_03__testmultiplegenomes.RAST.CDS.2076